One subsystem of Acinetobacter sp. ADP1 SEED model (ModelSEED/ProjectNotebooks), a genome-scale metabolic model of Acinetobacter baylyi ADP1: 7 reactions and 6 genes.

1. D-erythrose 4-phosphate:NAD+ oxidoreductase, EC 1.2.1.72
   H2O + NAD + D-Erythrose4-phosphate <=> NADH + 2 H+ + 4-Phosphoerythronate  (cytosol)
   Genes: peg.324

2. 4-phospho-D-erythronate:NAD+ 2-oxidoreductase, EC 1.1.1.290
   NAD + 4-Phosphoerythronate <=> NADH + H+ + 2-Oxo-3-hydroxy-4-phosphobutanoate  (cytosol)
   Genes: peg.2437

3. O-Phospho-4-hydroxy-L-threonine:2-oxoglutarate aminotransferase, EC 2.6.1.52
   2-Oxoglutarate + 4-(Phosphonooxy)-threonine <=> L-Glutamate + 2-Oxo-3-hydroxy-4-phosphobutanoate  (cytosol)
   Genes: peg.2419

4. pyridoxine 5'-phosphate synthase, EC 2.6.99.2
   1-deoxy-D-xylulose5-phosphate + 3-Amino-2-oxopropyl phosphate => 2 H2O + Phosphate + 2 H+ + Pyridoxine phosphate  (cytosol)
   Genes: peg.2355

5. Pyridoxine 5-phosphate:oxygen oxidoreductase (deaminating), EC 1.4.3.5
   O2 + Pyridoxine phosphate => Pyridoxal phosphate + H2O2  (cytosol)
   Genes: peg.3162

6. Pyridoxamine-5'-phosphate:oxygen oxidoreductase (deaminating), EC 1.4.3.5
   H2O + O2 + Pyridoxamine phosphate => NH3 + Pyridoxal phosphate + H2O2  (cytosol)
   Genes: peg.3162

7. NAD-dependent threonine 4-phosphate dehydrogenase, EC 1.1.1.262
   NAD + 4-(Phosphonooxy)-threonine <=> NADH + H+ + 2-Amino-3-oxo-4-phosphonooxybutyrate  (cytosol)
   Genes: peg.2731

Subsystem: Pyridoxin (Vitamin B6) Biosynthesis